Vitamin A metabolism in Actinobacillus pleuropneumoniae serovar 13 str N273
Subsystem of AGORA2 Actinobacillus pleuropneumoniae serovar 13 str N273, a genome-scale metabolic model of Actinobacillus pleuropneumoniae serovar 13 str N273, version 2.01. It holds 4 reactions and 5 genes.

1. Retinol Dehydrogenase (All-Trans), EC 1.1.1.1, 1.1.1.105
   NAD+ + All-trans-Retinol <=> H+ + NADH + All-trans-Retinal  (cytosol)
   Genes: APPSER13_RS05345 or APPSER13_RS10330

2. Retinol Isomerase (11-Cis), EC 5.2.1.7
   All-trans-Retinol <=> 11-cis-retinol  (cytosol)
   Genes: tpiA [WP_005599672.1]

3. Long-Chain-Alcohol O-Fatty-Acyltransferase, EC 2.3.1.75, 2.3.1.76, 2.3.1.135
   Palmitoyl-CoA (n-C16:0CoA) + 11-cis-retinol <=> 11-Cis-Retinyl-Palmitate + CoA  (cytosol)
   Genes: WP_005604046.1 or APPSER13_RS03425

4. Acyl-CoA:retinol O-acyltransferase
   Acyl coenzyme A + All-trans-Retinol <=> Retinyl Ester + CoA + H+  (cytosol)
   Genes: APPSER13_RS03425 or WP_005604046.1